# De Novo Triacylglycerol Biosynthesis TG(21:0/13:0/i-16:0) (SMP0105756, PW106797)

Organism: Rattus norvegicus
Category: Metabolic

## Summary
A triglyceride (TG, triacylglycerol, TAG, or triacylglyceride) is an ester derived from glycerol and three fatty acids. Triglycerides are the main constituents of body fat in humans and other animals, as well as vegetable fat. They are also present in the blood to enable the bidirectional transference of adipose fat and blood glucose from the liver, and are a major component of human skin oils (Wikipedia). De novo biosynthesis of triglycerides is also known as the phosphatidic acid pathway, and it is mainly associated with the liver and adipose tissue. All membrane-localized enzymes are coloured dark green in the image. First, dihydroxyacetone phosphate (or glycerone phosphate) from glycolysis is used by the cytosolic enzyme glycerol-3-phosphate dehydrogenase [NAD(+)] to synthesize sn-glycerol 3-phosphate. Second, the mitochondrial outer membrane enzyme glycerol-3-phosphate acyltransferase esterifies an acyl-group to the sn-1 position of sn-glycerol 3-phosphate to form 1-acyl-sn-glycerol 3-phosphate (lysophosphatidic acid or LPA). The next three steps are localized to the endoplasmic reticulum membrane. The enzyme 1-acyl-sn-glycerol-3-phosphate acyltransferase converts LPA into phosphatidic acid (1,2-diacyl-sn-glycerol 3-phosphate) by esterifying an acyl-group to the sn-2 position of the glycerol backbone. Next, magnesium-dependent phosphatidate phosphatase catalyzes the conversion of phosphatidic acid into diacylglycerol. Last, the enzyme diacylglycerol O-acyltransferase synthesizes triacylglycerol from diacylglycerol and a fatty acyl-CoA.

## Reactions
1. NADH + Dihydroxyacetone phosphate + Hydrogen Ion => NAD + Glycerol 3-phosphate; enzyme: Glycerol-3-phosphate dehydrogenase [NAD(+)], cytoplasmic (Gpd1l)
2. Heneicosanoyl-CoA + Glycerol 3-phosphate => Coenzyme A + LPA(21:0/0:0); enzyme: Glycerol-3-phosphate acyltransferase 2, mitochondrial (Gpat2)
3. Transport: LPA(21:0/0:0) [Mitochondrial Outer Membrane] => LPA(21:0/0:0) [Endoplasmic Reticulum Membrane]
4. LPA(21:0/0:0) + Tridecanoyl-CoA => Coenzyme A + PA(21:0/13:0); enzyme: 1-acylglycerol-3-phosphate O-acyltransferase 1
5. Water + PA(21:0/13:0) => Phosphate + DG(21:0/13:0/0:0); enzyme: Lipin 2
6. Isohexadecanoyl-CoA + DG(21:0/13:0/0:0) => Coenzyme A + TG(21:0/13:0/i-16:0); enzyme: Diacylglycerol O-acyltransferase (Dgat1)

## Linked pathways
Glycolysis via Dihydroxyacetone phosphate

## Proteins
Glycerol-3-phosphate dehydrogenase [NAD(+)] (Gpd1l, D3ZAP9); Glycerol-3-phosphate acyltransferase 2, mitochondrial (Gpat2, D3ZI76); 1-acylglycerol-3-phosphate O-acyltransferase 1; Lipin 2; Diacylglycerol O-acyltransferase 1 (Dgat1, Q9ERM3)

## Metabolites
Coenzyme A; DG(21:0/13:0/0:0); Dihydroxyacetone phosphate; Glycerol 3-phosphate; Heneicosanoyl-CoA; Hydrogen Ion; Isohexadecanoyl-CoA; LPA(21:0/0:0); NAD; NADH; PA(21:0/13:0); Phosphate; TG(21:0/13:0/i-16:0); Tridecanoyl-CoA; Water